Path2Models BMID000000141652: Cyanoamino acid metabolism
Organism: Nitrobacter hamburgensis (strain X14 / DSM 10229)
3 reactions and 4 genes.
The model assigns no subsystems; reactions are grouped by the KEGG pathway of their KEGG reaction, so a group may be only a fragment of its pathway. Arrows are two-way because the pipeline did not curate directions.

reaction | equation | compartment | EC | gene rule | PMID
5,10-Methylenetetrahydrofolate:glycine hydroxymethyltransferase | (6R)-5,10-methylenetetrahydrofolate + H2O + glycine ⇌ L-serine + (6S)-5,6,7,8-tetrahydrofolate | intracellular | 2.1.2.1 | Nham_1814 or Nham_1620 or MetaCyc_GHP7_1843_MONOMER | -
(5-Glutamyl)-peptide:amino-acid 5-glutamyltransferase | H2O + gamma-Glutamyl-beta-cyanoalanine ⇌ H(+) + 3-cyano-L-alaninate + L-glutamate | intracellular | 2.3.2.2 | Nham_0191 | -
gamma-Glutamyl-beta-aminopropiononitrile amidohydrolase | H2O + gamma-glutamyl-beta-aminopropiononitrile ⇌ β-aminopropionitrile + L-glutamate | intracellular | 2.3.2.2 | Nham_0191 | -

Genes: Nham_1814, Nham_1620, MetaCyc_GHP7_1843_MONOMER, Nham_0191